Pathway: Fatty acid metabolism - Cutibacterium acnes C1
KEGG pathway pacc01212
Organism: Cutibacterium acnes C1 (Prokaryotes > Bacteria > Actinomycetota > Cutibacterium)
Projected from a reference pathway through KEGG orthologs, so not all of it need apply to this organism.
Class: Pathway map

Fatty acid biosynthesis, initiation (module M00082, partly present)
Step 1: Acetyl-CoA => Malonyl-CoA. ATP + Acetyl-CoA + HCO3- <=> ADP + Orthophosphate + Malonyl-CoA (R00742, EC 6.4.1.2). Catalysed by acetyl-CoA/propionyl-CoA/long-chain acyl-CoA carboxylase, biotin carboxylase, biotin carboxyl carrier protein: PAC1_08845.
Step 2: Malonyl-CoA => Malonyl-[acyl-carrier protein]. Malonyl-CoA + Acyl-carrier protein <=> CoA + Malonyl-[acyl-carrier protein] (R01626, EC 2.3.1.39). Catalysed by [acyl-carrier-protein] S-malonyltransferase: PAC1_05185.
Step 3: From the substrate of step 1: Acetyl-CoA => Acetyl-[acyl-carrier protein]. Reaction R01624. No gene is listed for this step.
Step 4: Acetyl-[acyl-carrier protein] + Malonyl-[acyl-carrier protein] => Acetoacetyl-[acp]. Acetyl-[acyl-carrier protein] + Malonyl-[acyl-carrier protein] <=> Acetoacetyl-[acp] + CO2 + Acyl-carrier protein (R04355, EC 2.3.1.179). Catalysed by 3-oxoacyl-[acyl-carrier-protein] synthase II: PAC1_05170.
  Alternative to steps 3-4: Acetyl-CoA + Malonyl-[acyl-carrier protein] => Acetoacetyl-[acp]. Acetyl-CoA + Malonyl-[acyl-carrier protein] <=> Acetoacetyl-[acp] + CoA + CO2 (R10707, EC 2.3.1.180). Catalysed by 3-oxoacyl-[acyl-carrier-protein] synthase III: PAC1_05180.

Further reactions
  Acetoacetyl-[acp] => (3R)-3-Hydroxybutanoyl-[acyl-carrier protein]. (3R)-3-Hydroxybutanoyl-[acyl-carrier protein] + NADP+ <=> Acetoacetyl-[acp] + NADPH + H+ (R04533, EC 1.1.1.100). Catalysed by 3-oxoacyl-[acyl-carrier protein] reductase: PAC1_09310.
  Butyryl-[acp] + Malonyl-[acyl-carrier protein] => 3-Oxohexanoyl-[acp]. Butyryl-[acp] + Malonyl-[acyl-carrier protein] <=> 3-Oxohexanoyl-[acp] + CO2 + Acyl-carrier protein (R04952, EC 2.3.1.179). Catalysed by 3-oxoacyl-[acyl-carrier-protein] synthase II: PAC1_05170.
  3-Oxohexanoyl-[acp] => (3R)-3-Hydroxyhexanoyl-[acyl-carrier protein]. (3R)-3-Hydroxyhexanoyl-[acyl-carrier protein] + NADP+ <=> 3-Oxohexanoyl-[acp] + NADPH + H+ (R04953, EC 1.1.1.100). Catalysed by 3-oxoacyl-[acyl-carrier protein] reductase: PAC1_09310.
  Hexanoyl-[acp] + Malonyl-[acyl-carrier protein] => 3-Oxooctanoyl-[acp]. Hexanoyl-[acp] + Malonyl-[acyl-carrier protein] <=> 3-Oxooctanoyl-[acp] + CO2 + Acyl-carrier protein (R04957, EC 2.3.1.179). Catalysed by 3-oxoacyl-[acyl-carrier-protein] synthase II: PAC1_05170.
  3-Oxooctanoyl-[acp] => (3R)-3-Hydroxyoctanoyl-[acyl-carrier protein]. (3R)-3-Hydroxyoctanoyl-[acyl-carrier protein] + NADP+ <=> 3-Oxooctanoyl-[acp] + NADPH + H+ (R04536, EC 1.1.1.100). Catalysed by 3-oxoacyl-[acyl-carrier protein] reductase: PAC1_09310.
  Octanoyl-[acp] + Malonyl-[acyl-carrier protein] => 3-Oxodecanoyl-[acp]. Octanoyl-[acp] + Malonyl-[acyl-carrier protein] <=> 3-Oxodecanoyl-[acp] + CO2 + Acyl-carrier protein (R04960, EC 2.3.1.179). Catalysed by 3-oxoacyl-[acyl-carrier-protein] synthase II: PAC1_05170.
  3-Oxodecanoyl-[acp] => (3R)-3-Hydroxydecanoyl-[acyl-carrier protein]. (3R)-3-Hydroxydecanoyl-[acyl-carrier protein] + NADP+ <=> 3-Oxodecanoyl-[acp] + NADPH (R04534, EC 1.1.1.100). Catalysed by 3-oxoacyl-[acyl-carrier protein] reductase: PAC1_09310.
  Decanoyl-[acp] + Malonyl-[acyl-carrier protein] => 3-Oxododecanoyl-[acp]. Decanoyl-[acp] + Malonyl-[acyl-carrier protein] <=> 3-Oxododecanoyl-[acp] + CO2 + Acyl-carrier protein (R04963, EC 2.3.1.179). Catalysed by 3-oxoacyl-[acyl-carrier-protein] synthase II: PAC1_05170.
  3-Oxododecanoyl-[acp] => (3R)-3-Hydroxydodecanoyl-[acyl-carrier protein]. (3R)-3-Hydroxydodecanoyl-[acyl-carrier protein] + NADP+ <=> 3-Oxododecanoyl-[acp] + NADPH + H+ (R04964, EC 1.1.1.100). Catalysed by 3-oxoacyl-[acyl-carrier protein] reductase: PAC1_09310.
  Dodecanoyl-[acyl-carrier protein] + Malonyl-[acyl-carrier protein] => 3-Oxotetradecanoyl-[acp]. Dodecanoyl-[acyl-carrier protein] + Malonyl-[acyl-carrier protein] <=> 3-Oxotetradecanoyl-[acp] + CO2 + Acyl-carrier protein (R04726, EC 2.3.1.179). Catalysed by 3-oxoacyl-[acyl-carrier-protein] synthase II: PAC1_05170.
  3-Oxotetradecanoyl-[acp] => (3R)-3-Hydroxytetradecanoyl-[acyl-carrier protein]. (3R)-3-Hydroxytetradecanoyl-[acyl-carrier protein] + NADP+ <=> 3-Oxotetradecanoyl-[acp] + NADPH + H+ (R04566, EC 1.1.1.100). Catalysed by 3-oxoacyl-[acyl-carrier protein] reductase: PAC1_09310.
  Tetradecanoyl-[acp] + Malonyl-[acyl-carrier protein] => 3-Oxohexadecanoyl-[acp]. Tetradecanoyl-[acp] + Malonyl-[acyl-carrier protein] <=> 3-Oxohexadecanoyl-[acp] + CO2 + Acyl-carrier protein (R04968, EC 2.3.1.179). Catalysed by 3-oxoacyl-[acyl-carrier-protein] synthase II: PAC1_05170.
  3-Oxohexadecanoyl-[acp] => (3R)-3-Hydroxypalmitoyl-[acyl-carrier protein]. (3R)-3-Hydroxypalmitoyl-[acyl-carrier protein] + NADP+ <=> 3-Oxohexadecanoyl-[acp] + NADPH + H+ (R04543, EC 1.1.1.100). Catalysed by 3-oxoacyl-[acyl-carrier protein] reductase: PAC1_09310.
  Hexadecanoic acid => Palmitoyl-CoA. ATP + Hexadecanoic acid + CoA <=> AMP + Palmitoyl-CoA + Diphosphate (R01280, EC 6.2.1.3). Catalysed by long-chain-fatty-acid---CoA ligase: PAC1_08405, PAC1_11400.
  Hexadecanoyl-[acp] => 3-Oxostearoyl-[acp]. Hexadecanoyl-[acp] + Malonyl-[acyl-carrier protein] <=> 3-Oxostearoyl-[acp] + Acyl-carrier protein + CO2 (R07762, EC 2.3.1.179). Catalysed by 3-oxoacyl-[acyl-carrier-protein] synthase II: PAC1_05170.
  3-Oxostearoyl-[acp] => (3R)-3-Hydroxyoctadecanoyl-[acyl-carrier protein]. 3-Oxostearoyl-[acp] + NADPH + H+ <=> (3R)-3-Hydroxyoctadecanoyl-[acyl-carrier protein] + NADP+ (R07763, EC 1.1.1.100). Catalysed by 3-oxoacyl-[acyl-carrier protein] reductase: PAC1_09310.

Modules complete in this genome
  beta-Oxidation, acyl-CoA synthesis (M00086)
